Cardiolipin Biosynthesis CL(20:4(5Z,8Z,11Z,14Z)/22:6(4Z,7Z,10Z,13Z,16Z,19Z)/22:6(4Z,7Z,10Z,13Z,16Z,19Z)/20:2(11Z,14Z)) (SMP0343958)

Organism: Mus musculus
Category: Metabolite Pathway / Metabolic

Summary
Cardiolipin (CL) is an important component of the inner mitochondrial membrane where it constitutes about 20% of the total lipid composition. It is essential for the optimal function of numerous enzymes that are involved in mitochondrial energy metabolism (Wikipedia). Cardiolipin biosynthesis occurs mainly in the mitochondria, but there also exists an alternative synthesis route for CDP-diacylglycerol that takes place in the endoplasmic reticulum. This second route may supplement this pathway. All membrane-localized enzymes are coloured dark green in the image. First, dihydroxyacetone phosphate (or glycerone phosphate) from glycolysis is used by the cytosolic enzyme glycerol-3-phosphate dehydrogenase [NAD(+)] to synthesize sn-glycerol 3-phosphate. Second, the mitochondrial outer membrane enzyme glycerol-3-phosphate acyltransferase esterifies an acyl-group to the sn-1 position of sn-glycerol 3-phosphate to form 1-acyl-sn-glycerol 3-phosphate (lysophosphatidic acid or LPA). Third, the enzyme 1-acyl-sn-glycerol-3-phosphate acyltransferase converts LPA into phosphatidic acid (PA or 1,2-diacyl-sn-glycerol 3-phosphate) by esterifying an acyl-group to the sn-2 position of the glycerol backbone. PA is then transferred to the inner mitochondrial membrane to continue cardiolipin synthesis. Fourth, magnesium-dependent phosphatidate cytidylyltransferase catalyzes the conversion of PA into CDP-diacylglycerol. Fifth, CDP-diacylglycerol--glycerol-3-phosphate 3-phosphatidyltransferase synthesizes phosphatidylglycerophosphate (PGP). Sixth, phosphatidylglycerophosphatase and protein-tyrosine phosphatase dephosphorylates PGP to form phosphatidylglycerol (PG). Last, cardiolipin synthase catalyzes the synthesis of cardiolipin by transferring a phosphatidyl group from a second CDP-diacylglycerol to PG. It requires a divalent metal cation cofactor.

References
PMID 3027100, PMID 3755721, PMID 3015943, PMID 1721057, PMID 16682971, PMID 16141072